The Consensus Genome-Scale Metabolic Model of Yeast (vttresearch/Comp2GPR): Carnitine metabolism
Organism: Saccharomyces cerevisiae S288C
3 reactions and 2 genes.

1. carnitine O-acetyltransferase (r_0252), EC 2.3.1.7
   (R)-carnitine + acetyl-CoA → CoA + O-acetylcarnitine  (cytoplasm)
   Genes: YAT1 or YAT2
   Evidence: PMID 11329169
   KEGG R02396; MetaNetX MNXR96926

2. carnitine O-acetyltransferase (r_0253), EC 2.3.1.7
   (R)-carnitine + acetyl-CoA → CoA + O-acetylcarnitine  (peroxisome)
   Genes: YAT1 or YAT2
   KEGG R02396; MetaNetX MNXR96926

3. carnitine O-acetyltransferase (r_0254), EC 2.3.1.7
   CoA + O-acetylcarnitine → (R)-carnitine + acetyl-CoA  (mitochondrion)
   Genes: YAT1 or YAT2
   KEGG R02396; MetaNetX MNXR96926

Genes: YAT1, YAT2